Valine, leucine and isoleucine degradation in Vulcanisaeta moutnovskia (strain 768-28)
Subsystem of Path2Models BMID000000142001, a genome-scale metabolic model of Vulcanisaeta moutnovskia (strain 768-28). It holds 19 reactions and 38 genes.
The model assigns no subsystems; reactions are grouped by the KEGG pathway of their KEGG reaction, so a group may be only a fragment of its pathway. Arrows are two-way because the pipeline did not curate directions.

reaction | equation | compartment | EC | gene rule | PMID
acetyl-CoA:acetoacetyl-CoA C-acetyltransferase (thioester-hydrolysing, carboxymethyl-forming) | H(+) + CoA + (3S)-3-hydroxy-3-methylglutaryl-CoA(5-) <-> acetoacetyl-CoA(4-) + H2O + acetyl-CoA(4-) | intracellular | 2.3.3.10, 4.1.3.5 | VMUT_RS02200 | -
Acetyl-CoA:acetyl-CoA C-acetyltransferase | CoA + acetoacetyl-CoA(4-) <-> 2 acetyl-CoA(4-) | intracellular | 2.3.1.16, 2.3.1.9 | VMUT_RS01125 or VMUT_RS01995 or VMUT_RS03360 or VMUT_RS06350 or VMUT_RS06355 or VMUT_RS07100 or VMUT_RS11865 | -
3-Hydroxyisopentyl-CoA hydro-lyase | H2O + 3-methylbut-2-enoyl-CoA <-> 3-hydroxyisovaleryl-CoA | intracellular | 4.2.1.17 | VMUT_RS00095 | -
(2S,3S)-3-Hydroxy-2-methylbutanoyl-CoA hydro-liase | H2O + 2-methylbut-2-enoyl-CoA <-> (2S,3S)-3-hydroxy-2-methylbutanoyl-CoA(4-) | intracellular | 4.2.1.17 | VMUT_RS00095 | -
(R)-Methylmalonyl-CoA CoA-carbonylmutase | succinyl-CoA(5-) <-> (R)-methylmalonyl-CoA(5-) | intracellular | 5.4.99.2 | VMUT_RS04770 or VMUT_RS04775 | -
(S)-3-Hydroxyisobutyryl-CoA hydro-lyase | H2O + methacrylyl-CoA <-> (S)-3-hydroxyisobutyryl-CoA | intracellular | 4.2.1.17 | VMUT_RS00095 | -
L-Isoleucine:oxygen oxidoreductase (deaminating) | H2O + L-isoleucine zwitterion + dioxygen <-> NH4(+) + hydrogen peroxide + (S)-3-methyl-2-oxovalerate | intracellular | 1.4.3.2 | VMUT_RS03820 | -
L-Isoleucine:2-oxoglutarate aminotransferase | 2-oxoglutarate + L-isoleucine zwitterion <-> (S)-3-methyl-2-oxovalerate + L-glutamate | intracellular | 2.6.1.42, 2.6.1.67 | VMUT_RS03820 or MetaCyc_GHEG_755_MONOMER | -
R07603 | 2 H(+) + (S)-3-methyl-2-oxovalerate + Thiamine diphosphate <-> CO(2) + 2-Methyl-1-hydroxybutyl-TPP | intracellular | 1.2.4.4 | VMUT_RS04895 | -
R07604 | H(+) + [Dihydrolipoyllysine-residue (2-methylpropanoyl)transferase] S-(2-methylbutanoyl)dihydrolipoyllysine + Thiamine diphosphate <-> 2-Methyl-1-hydroxybutyl-TPP + Enzyme N6-(lipoyl)lysine | intracellular | 1.2.4.4 | VMUT_RS04895 | -
enzyme N6-(dihydrolipoyl)lysine:NAD+ oxidoreductase | H(+) + NADH(2-) + Enzyme N6-(lipoyl)lysine <-> dihydrolipoylprotein + NAD(+) | intracellular | 1.8.1.4 | VMUT_RS04895 or VMUT_RS00160 or VMUT_RS00165 or VMUT_RS00170 or VMUT_RS00795 or VMUT_RS00800 or VMUT_RS03300 or VMUT_RS03305 or VMUT_RS03310 or VMUT_RS06385 or VMUT_RS09805 or VMUT_RS01830 or VMUT_RS01835 or VMUT_RS01840 or porB or VMUT_RS02090 or VMUT_RS02095 or VMUT_RS02100 or VMUT_RS02105 or VMUT_RS06200 or VMUT_RS06205 or VMUT_RS06210 | -
(S)-2-methylbutanoyl-CoA:enzyme N6-(dihydrolipoyl)lysine S-(2-methylbutanoyl)transferase | dihydrolipoylprotein + 2-methylbutanoyl-CoA <-> CoA + [Dihydrolipoyllysine-residue (2-methylpropanoyl)transferase] S-(2-methylbutanoyl)dihydrolipoyllysine | intracellular | 2.3.1.168 | VMUT_RS04895 | -
(S)-Methylmalonate semialdehyde:NAD+ oxidoreductase | H2O + NAD(+) + (S)-methylmalonate semialdehyde <-> 2 H(+) + NADH(2-) + methylmalonate(2-) | intracellular | 1.2.1.3 | VMUT_RS06415 | -
(S)-Methylmalonate semialdehyde:NAD+ oxidoreductase (CoA-propanoylating) | CoA + NAD(+) + (S)-methylmalonate semialdehyde <-> NADH(2-) + CO(2) + propionyl-CoA(4-) | intracellular | 1.2.1.27 | VMUT_RS06105 | -
3-methyl-2-oxobutanoate:ferredoxin oxidoreductase (decarboxylating;CoA-2-methylpropanoylating) | H(+) + CO(2) + reduced ferredoxin + isobutyryl-CoA <-> CoA + oxidized ferredoxin + 3-methyl-2-oxobutanoate | intracellular | 1.2.7.7 | MetaCyc_GHEG_1452_MONOMER | -
L-Valine:2-oxoglutarate aminotransferase | 3-methyl-2-oxobutanoate + L-glutamate <-> L-valine zwitterion + 2-oxoglutarate | intracellular | 2.6.1.42, 2.6.1.6 | VMUT_RS03820 or MetaCyc_GHEG_755_MONOMER | -
L-Leucine:2-oxoglutarate aminotransferase | 4-methyl-2-oxopentanoate + L-glutamate <-> L-leucine zwitterion + 2-oxoglutarate | intracellular | 2.6.1.42, 2.6.1.6, 2.6.1.67 | VMUT_RS03820 or MetaCyc_GHEG_755_MONOMER | -
L-leucine:NAD+ oxidoreductase (deaminating) | H(+) + NADH(2-) + NH4(+) + 4-methyl-2-oxopentanoate <-> L-leucine zwitterion + H2O + NAD(+) | intracellular | 1.4.1.9 | VMUT_RS03820 | -
L-Valine:NAD+ oxidoreductase(deaminating) | H(+) + NADH(2-) + NH4(+) + 3-methyl-2-oxobutanoate <-> L-valine zwitterion + H2O + NAD(+) | intracellular | 1.4.1.23, 1.4.1.9 | VMUT_RS03820 | -